filtered-Reactions.tbl (DriesClose/Validation-PaRMMoSaHN): salinosporamide A biosynthesis
Organism: an organism or community that the file does not name
11 reactions and 2 genes.

- Phosphate + Adenosine ⇌ Adenine + Ribose 1-phosphate in the cytosol. Adenosine:phosphate alpha-D-ribosyltransferase (EC 2.4.2.1), encoded by OCPOBL_14015 or OCPOBL_15865.
- Phosphate + Deoxyadenosine ⇌ Adenine + deoxyribose-1-phosphate in the cytosol. Deoxyadenosine:orthophosphate ribosyltransferase (EC 2.4.2.1), encoded by OCPOBL_14015 or OCPOBL_15865.
- Phosphate + Deoxyguanosine ⇌ Guanine + deoxyribose-1-phosphate in the cytosol. Deoxyguanosine:orthophosphate ribosyltransferase (EC 2.4.2.1), encoded by OCPOBL_14015 or OCPOBL_15865.
- Phosphate + Guanosine ⇌ Ribose 1-phosphate + Guanine in the cytosol. guanosine:phosphate alpha-D-ribosyltransferase (EC 2.4.2.1), encoded by OCPOBL_14015 or OCPOBL_15865.
- Phosphate + Inosine ⇌ Ribose 1-phosphate + HYXN in the cytosol. inosine:phosphate alpha-D-ribosyltransferase (EC 2.4.2.1), encoded by OCPOBL_14015 or OCPOBL_15865.
- Phosphate + Deoxyinosine ⇌ HYXN + deoxyribose-1-phosphate in the cytosol. Deoxyinosine:orthophosphate ribosyltransferase (EC 2.4.2.1), encoded by OCPOBL_14015 or OCPOBL_15865.
- Phosphate + Deoxyuridine ⇌ Uracil + deoxyribose-1-phosphate in the cytosol. deoxyuridine:orthophosphate 2-deoxy-D-ribosyltransferase (EC 2.4.2.1), encoded by OCPOBL_14015 or OCPOBL_15865.
- Phosphate + Nebularine ⇌ Ribose 1-phosphate + Purine in the cytosol. purine-nucleoside:phosphate ribosyltransferase (EC 2.4.2.1), encoded by OCPOBL_14015 or OCPOBL_15865.
- Phosphate + N-Ribosylnicotinamide → H+ + Ribose 1-phosphate + Nicotinamide in the cytosol. N-Ribosylnicotinamide:orthophosphate ribosyltransferase (EC 2.4.2.1), encoded by OCPOBL_14015 or OCPOBL_15865.
- Phosphate + Nicotinate D-ribonucleoside → H+ + Ribose 1-phosphate + Niacin in the cytosol. Nicotinate D-ribonucleoside:orthophosphate ribosyltransferase (EC 2.4.2.1), encoded by OCPOBL_14015 or OCPOBL_15865.
- Phosphate + Xanthosine → Ribose 1-phosphate + XAN in the cytosol. Xanthosine:orthophosphate ribosyltransferase (EC 2.4.2.1), encoded by OCPOBL_14015 or OCPOBL_15865.